230_or_mb1_mdr_rdr_dp_mb2_lib_bz_fix (JorgeAEP/JorgeEspejel_MasterThesis): Purine metabolism
Organism: an organism or community that the file does not name
10 reactions and 8 genes.
The model file names no subsystems; reactions are grouped by the subsystem or pathway that their identifiers have in BiGG, VMH, KEGG or MetaCyc, so a group may be only a fragment of its pathway.

1. DGTP:pyruvate 2-O-phosphotransferase, cytosol, EC 2.7.1.40
   DGDP + H+ + Phosphoenolpyruvate → DGTP + Pyruvate  (cytosol)
   Genes: OLAFBI_03178

2. AP3S
   ADP + ATP + 4 H+ → P1,P3-Bis(5-adenosyl) triphosphate + Diphosphate  (cytosol)
   Genes: OLAFBI_04051

3. TPHAP
   H2O + P1,P3-Bis(5-adenosyl) triphosphate → ADP + AMP + 5 H+  (cytosol)

4. Deoxyadenosine kinase, EC 2.7.1.145, 2.7.1.74, 2.7.1.76
   ATP + Deoxyadenosine → ADP + DAMP + H+  (cytosol)
   Genes: OLAFBI_03526

5. Deoxyguanosine kinase, EC 2.7.1.113, 2.7.1.145, 2.7.1.74
   ATP + Deoxyguanosine → ADP + DGMP + H+  (cytosol)
   Genes: OLAFBI_02806 or OLAFBI_03788 or OLAFBI_03526 or OLAFBI_03788

6. GDPDPKE
   ATP + GTP + 6 H+ → AMP + PppGpp  (cytosol)
   Genes: OLAFBI_04390

7. GDTPR
   H2O + PppGpp → 8 H+ + Phosphate + Guanosine 3',5'-bis(diphosphate)  (cytosol)
   Genes: OLAFBI_01473

8. PPGPPDPE
   H2O + PppGpp → GTP + 7 H+ + Diphosphate  (cytosol)
   Genes: OLAFBI_04390

9. Nucleoside diphosphate kinase  ATPIDP, EC 2.7.4.6
   ATP + IDP ⇌ ADP + ITP  (cytosol)
   Genes: OLAFBI_01974

10. DATP:pyruvate O2-phosphotransferase Purine metabolism EC:2.7.1.40
   DADP + H+ + Phosphoenolpyruvate → DATP + Pyruvate  (cytosol)
   Genes: OLAFBI_03178